GCA_000010425.1 (dienerlab/2026_strain_course): THRBIOSYN-GS
Organism: an organism or community that the file does not name
7 reactions and 4 genes.

- ATP + L-Aspartate <=> ADP + 4-Phospho-L-aspartate in the cytosol. ATP:L-aspartate 4-phosphotransferase (EC 2.7.2.4), no gene assigned. KEGG R00480; MetaNetX MNXR96085.
- Phosphate + NADP + L-Aspartate4-semialdehyde <=> H+ + NADPH + 4-Phospho-L-aspartate in the cytosol. L-Aspartate-4-semialdehyde:NADP+ oxidoreductase (phosphorylating) (EC 1.2.1.11), encoded by AP009256_1_150. KEGG R02291; MetaNetX MNXR96039.
- H+ + NADH + L-Aspartate4-semialdehyde => NAD + L-Homoserine in the cytosol. L-Homoserine:NAD+ oxidoreductase (EC 1.1.1.3), encoded by AP009256_1_1471. KEGG R01773; MetaNetX MNXR100735.
- ATP + L-Homoserine => H+ + ADP + O-Phospho-L-homoserine in the cytosol. ATP:L-homoserine O-phosphotransferase (EC 2.7.1.39), encoded by AP009256_1_1470. KEGG R01771; MetaNetX MNXR100737.
- H2O + O-Phospho-L-homoserine <=> Phosphate + L-Threonine in the cytosol. O-phospho-L-homoserine phosphate-lyase (adding water;L-threonine-forming) (EC 4.2.3.1), encoded by AP009256_1_940. KEGG R01466; MetaNetX MNXR104846.
- H+ + NADPH + L-Aspartate4-semialdehyde => NADP + L-Homoserine in the cytosol. L-Homoserine:NADP+ oxidoreductase (EC 1.1.1.3), encoded by AP009256_1_1471. KEGG R01775; MetaNetX MNXR100734.
- H2O + 4-(Phosphonooxy)-threonine <=> Phosphate + 4-Hydroxy-L-threonine in the cytosol. O-Phospho-4-hydroxy-L-threonine phospho-lyase (adding water) (EC 4.2.3.1), encoded by AP009256_1_940. KEGG R05086; MetaNetX MNXR95024.